beta-Alanine metabolism in Cronobacter sakazakii
Subsystem of KBase model GCF_000982825.1, a genome-scale metabolic model of Cronobacter sakazakii. It holds 5 reactions and 6 genes.
The model file names no subsystems; reactions are grouped by the subsystem or pathway that their identifiers have in BiGG, VMH, KEGG or MetaCyc, so a group may be only a fragment of its pathway.

- NAD + CoA + 3-Oxopropanoate ⇌ NADH + CO2 + Acetyl-CoA in the cytosol. 3-Oxopropanoate:NAD+ oxidoreductase (decarboxylating, CoA-acetylating) (EC 1.2.1.18, 1.2.1.27), encoded by CSK29544_RS20915.
- 3-Hydroxypropanoyl-CoA ⇌ H2O + Acrylyl-CoA in the cytosol. 3-Hydroxypropionyl-CoA hydro-lyase (EC 4.2.1.116, 4.2.1.17), encoded by CSK29544_RS03325 and CSK29544_RS10865.
- L-Aspartate + H+ → CO2 + beta-Alanine in the cytosol. L-aspartate 1-carboxy-lyase (beta-alanine-forming) (EC 4.1.1.11, 4.1.1.15), encoded by CSK29544_RS00640.
- NADH + 2 H+ + beta-Alanine ⇌ H2O + NAD + 3-Aminopropanal in the cytosol. 3-aminopropanal:NAD+ oxidoreductase (EC 1.2.1.-, 1.2.1.19, 1.2.1.3), encoded by CSK29544_RS14475.
- ATP + beta-Alanine + Pantoate → PPi + AMP + 2 H+ + PAN in the cytosol. (R)-Pantoate:beta-alanine ligase (AMP-forming) (EC 6.3.2.1), encoded by CSK29544_RS00635.